AGORA2 Fusobacterium sp 4 8: Glycolysis/gluconeogenesis
Organism: Fusobacterium sp 4 8
22 reactions and 23 genes.

reaction | equation | compartment | EC | gene rule | PMID
ALCD2x: alcohol dehydrogenase (ethanol) | Ethanol + NAD+ ⇌ Acetaldehyde + H+ + NADH | cytosol | 1.1.1.1, 1.1.1.71 | 469607.5.peg.90 or 469607.5.peg.388 | -
ENO: Enolase | D-Glycerate 2-phosphate ⇌ H2O + Phosphoenolpyruvate | cytosol | 4.2.1.11 | 469607.3.161_3.peg | -
PYK: Pyruvate Kinase | ADP + H+ + Phosphoenolpyruvate → ATP + Pyruvate | cytosol | 2.7.1.40 | 469607.3.160_36.peg | -
LDH_L: L-Lactate Dehydrogenase | L-lactate + NAD+ ⇌ H+ + NADH + Pyruvate | cytosol | 1.1.1.27 | 469607.5.peg.1317 | -
PPDK: Pyruvate,phosphate dikinase. | ATP + phosphate + Pyruvate → AMP + H+ + Phosphoenolpyruvate + Diphosphate | cytosol | 2.7.9.1 | 469607.5.peg.951 | -
FRUK: fructose-1-phosphate kinase | ATP + D-Fructose 1-phosphate → ADP + D-Fructose 1,6-bisphosphate + H+ | cytosol | 2.7.1.56 | 469607.5.peg.1626 | -
FBA: Fructose-Bisphosphate Aldolase | D-Fructose 1,6-bisphosphate ⇌ Dihydroxyacetone phosphate + Glyceraldehyde 3-phosphate | cytosol | 4.1.2.13 | 469607.3.557_4.peg | -
TPI: Triose-Phosphate Isomerase | Dihydroxyacetone phosphate ⇌ Glyceraldehyde 3-phosphate | cytosol | 5.3.1.1 | 469607.3.1709_45.peg | -
GAPD: Glyceraldehyde-3-Phosphate Dehydrogenase | Glyceraldehyde 3-phosphate + NAD+ + phosphate ⇌ 3-Phospho-D-glyceroyl phosphate + H+ + NADH | cytosol | 1.2.1.12, 1.2.1.59 | 469607.3.1244_11.peg | -
GAPD_NADP: D-Glyceraldehyde-3-phosphate:NADP+ oxidoreductase(phosphorylating) | Glyceraldehyde 3-phosphate + NADP+ + phosphate ⇌ 3-Phospho-D-glyceroyl phosphate + H+ + NADPH | cytosol | 1.2.1.13, 1.2.1.59 | 469607.3.1574_12.peg | -
PGK: Phosphoglycerate Kinase | 3-Phospho-D-glycerate + ATP ⇌ 3-Phospho-D-glyceroyl phosphate + ADP | cytosol | 2.7.2.3 | 469607.3.1245_30.peg | -
FBP: Fructose-Bisphosphatase | D-Fructose 1,6-bisphosphate + H2O → D-Fructose 6-phosphate + phosphate | cytosol | 3.1.3.11 | 469607.3.1156_10.peg or 469607.3.951_9.peg | -
G6PI3: beta-D-Glucose 6-phosphate ketol-isomerase | beta-D-glucose 6-phosphate ⇌ D-Fructose 6-phosphate | cytosol | 5.3.1.9 | 469607.5.peg.2065 | -
PFK: Phosphofructokinase | ATP + D-Fructose 6-phosphate → ADP + D-Fructose 1,6-bisphosphate + H+ | cytosol | 2.7.1.11 | 469607.3.1757_22.peg | -
PGI: Glucose-6-Phosphate Isomerase | D-Glucose 6-phosphate ⇌ D-Fructose 6-phosphate | cytosol | 5.3.1.9 | 469607.3.2064_27.peg | -
GALM1r: aldose 1-epimerase (glucose), reversible | beta D-glucose ⇌ D-glucose | cytosol | 5.1.3.3 | 469607.5.peg.235 | -
GLGC: glucose-1-phosphate adenylyltransferase | ATP + D-Glucose 1-phosphate + H+ → ADP alpha-D-glucoside(2-) + Diphosphate | cytosol | 2.7.7.27 | 469607.5.peg.1169 and 469607.5.peg.1168 | -
PDHc: pyruvate dehydrogenase (dihydrolipoamide dehydrogenase) | dihydrolipoamide + NAD+ → H+ + lipoamide + NADH | cytosol | 1.8.1.4 | 469607.5.peg.1407 | -
PFK_2: Phosphofructokinase | ATP + D-Tagatose 6-phosphate → ADP + H+ + D-Tagatose 1,6-biphosphate | cytosol | 2.7.1.11 | 469607.5.peg.1758 or (469607.5.peg.1626) | -
PGM: Phosphoglycerate Mutase | D-Glycerate 2-phosphate ⇌ 3-Phospho-D-glycerate | cytosol | 5.4.2.1, 5.4.2.11, 5.4.2.12 | 469607.3.885_33.peg | -
PGMT: Phosphoglucomutase | D-Glucose 1-phosphate ⇌ D-Glucose 6-phosphate | cytosol | 5.4.2.2, 5.4.2.5, 5.4.2.8 | - | -
G6PI: alpha-D-Glucose 6-phosphate ketol-isomerase | D-Glucose 6-phosphate ⇌ beta-D-glucose 6-phosphate | cytosol | 5.3.1.9 | 469607.5.peg.2065 | -